One subsystem of KBase model GCF_000024505.1, a genome-scale metabolic model of Anaplasma centrale str. Israel: 6 reactions and 5 genes.
The model file names no subsystems; reactions are grouped by the subsystem or pathway that their identifiers have in BiGG, VMH, KEGG or MetaCyc, so a group may be only a fragment of its pathway.

reaction | equation | compartment | EC | gene rule | PMID
sedoheptulose-7-phosphate:D-glyceraldehyde-3-phosphate glyceronetransferase | Glyceraldehyde3-phosphate + Sedoheptulose7-phosphate <-> D-fructose-6-phosphate + D-Erythrose4-phosphate | cytosol | 2.2.1.2 | ACIS_RS02680 | -
Sedoheptulose-7-phosphate:D-glyceraldehyde-3-phosphate glycolaldehyde transferase | Glyceraldehyde3-phosphate + Sedoheptulose7-phosphate <-> ribose-5-phosphate + D-Xylulose5-phosphate | cytosol | 2.2.1.1 | ACIS_RS02070 | -
D-ribose-5-phosphate aldose-ketose-isomerase | ribose-5-phosphate <-> D-Ribulose5-phosphate | cytosol | 5.3.1.6 | ACIS_RS03095 | -
D-Ribulose-5-phosphate 3-epimerase | D-Ribulose5-phosphate <-> D-Xylulose5-phosphate | cytosol | 5.1.3.1 | ACIS_RS00785 | -
ATP:D-ribose-5-phosphate diphosphotransferase | ATP + ribose-5-phosphate <-> AMP + H+ + PRPP | cytosol | 2.7.6.1 | ACIS_RS01375 | -
D-arabino-hex-3-ulose-6-phosphate formaldehyde-lyase (D-ribulose-5-phosphate-forming) | D-arabino-6-Phospho-hex-3-ulose -> Formaldehyde + D-Ribulose5-phosphate | cytosol | 4.1.2.43 | - | -

Genes: ACIS_RS03095, ACIS_RS00785, ACIS_RS02680, ACIS_RS01375, ACIS_RS02070

Subsystem: Pentose phosphate pathway